XR_BR (itsamit/BovineGut): Zeatin biosynthesis
Organism: an organism or community that the file does not name
4 reactions and 2 genes.
The model file names no subsystems; reactions are grouped by the subsystem or pathway that their identifiers have in BiGG, VMH, KEGG or MetaCyc, so a group may be only a fragment of its pathway.

- ATP + DMAPP <-> Isopentenyl-ATP + PPi + H+ in the c0br. 2-Isopentenyl-diphosphate:ATP delta2-isopentenyltransferase (EC 2.5.1.-, 2.5.1.112), encoded by fig|6666666.1104739.peg.864.
- ADP + DMAPP <-> Isopentenyl-ADP + PPi + H+ in the c0br. 2-Isopentenyl-diphosphate:ADP delta2-isopentenyltransferase (EC 2.5.1.-, 2.5.1.112), encoded by fig|6666666.1104739.peg.864.
- ATP + DMAPP <-> Isopentenyl-ATP + PPi + H+ in the c0pr. 2-Isopentenyl-diphosphate:ATP delta2-isopentenyltransferase (EC 2.5.1.-, 2.5.1.112), encoded by fig|6666666.670881.peg.2373.
- ADP + DMAPP <-> Isopentenyl-ADP + PPi + H+ in the c0pr. 2-Isopentenyl-diphosphate:ADP delta2-isopentenyltransferase (EC 2.5.1.-, 2.5.1.112), encoded by fig|6666666.670881.peg.2373.

Genes: fig|6666666.1104739.peg.864, fig|6666666.670881.peg.2373